A KEGG organism pathway
Organism: Campylobacter jejuni subsp. doylei 269.97 (Prokaryotes > Bacteria > Campylobacterota > Campylobacter)
Derived from the reference map by orthology, which does not show that the pathway is active here.

## Genes
- fliE (JJD26997_1404): flagellar hook-basal body complex protein FliE [K02408]
- fliF (JJD26997_1645): flagellar M-ring protein FliF [K02409]
- fliG (JJD26997_1644): flagellar motor switch protein FliG [K02410]
- JJD26997_1643: putative flagellar assembly protein FliH [K02411]
- fliI (JJD26997_0205): flagellum-specific ATP synthase FliI [K02412; EC 7.4.2.8]
- JJD26997_0056: hypothetical protein [K02414]
- fliL (JJD26997_1741): flagellar protein FliL [K02415]
- fliM (JJD26997_0070): flagellar motor switch protein FliM [K02416]
- fliY (JJD26997_0069): flagellar motor switch protein [K02417]
- fliN (JJD26997_1607): flagellar switch protein FliN [K02417]
- fliP (JJD26997_1195): flagellar biosynthetic protein FliP [K02419]
- fliQ (JJD26997_2049): flagellar biosynthetic protein FliQ [K02420]
- fliR (JJD26997_0550): flagellar biosynthetic protein FliR [K02421]
- flhA (JJD26997_1027): flagellar biosynthesis protein FlhA [K02400]
- flhB (JJD26997_1623): flagellar biosynthetic protein FlhB [K02401]
- JJD26997_1243: putative flagellar basal-body P-ring formation protein FlgA [K02386]
- flgB (JJD26997_1402): flagellar basal-body rod protein FlgB [K02387]
- flgC (JJD26997_1403): flagellar basal-body rod protein FlgC [K02388]
- flgD (JJD26997_0057): flagellar hook assembly protein [K02389]
- flgE-1 (JJD26997_0058): flagellar hook protein [K02390]
- flgE-2 (JJD26997_2103): flagellar hook protein [K02390]
- JJD26997_1309: flagellar basal-body rod protein [K02391]
- flgG (JJD26997_1308): flagellar basal-body rod protein FlgG [K02392]
- flgH (JJD26997_1320): flagellar L-ring protein FlgH [K02393]
- flgI (JJD26997_1810): flagellar P-ring protein FlgI [K02394]
- JJD26997_1811: conserved hypothetical protein [K02395]
- JJD26997_1814: putative flagellar hook-associated protein FlgK [K02396]
- JJD26997_1031: flagellin family protein [K02397]
- JJD26997_0762: putative lipoprotein [K09860]
- JJD26997_0763: hypothetical protein [K24346]
- JJD26997_0372: flagellin A [K02406]
- flaC (JJD26997_1286): flagellin subunit protein FlaC [K02406]
- fliD (JJD26997_1382): flagellar hook-associated protein FliD [K02407]
- fliS (JJD26997_1381): flagellar protein FliS [K02422]
- JJD26997_1621: putative chemotaxis protein MotA [K02556]
- JJD26997_1622: putative chemotaxis protein MotB [K02557]
- rpoD (JJD26997_0788): RNA polymerase sigma factor RpoD [K03086]
- rpoN (JJD26997_1329): RNA polymerase sigma-54 factor [K03092]
- fliA (JJD26997_0071): RNA polymerase sigma factor, sigma-F [K02405]

This pathway is Flagellar assembly - Campylobacter jejuni subsp. doylei 269.97.
KEGG pathway cjd02040
Class: Cellular Processes > Cell motility

## Related pathways
- Bacterial chemotaxis; Bacterial secretion system
